A KEGG organism pathway
Organism: Corynebacterium glutamicum ATCC 13032 (Kyowa Hakko) (Prokaryotes > Bacteria > Actinomycetota > Corynebacterium)
Derived from the reference map by orthology, which does not show that the pathway is active here.

Genes
Cgl0843: dihydrofolate reductase [K00287; EC 1.5.1.3]
Cgl1507: 5-methyltetrahydrofolate--homocysteine methyltransferase [K00548; EC 2.1.1.13]
Cgl0844: thymidylate synthase [K00560; EC 2.1.1.45]
Cgl0996: glycine hydroxymethyltransferase [K00600; EC 2.1.2.1]
Cgl0881: 5-formyltetrahydrofolate cyclo-ligase [K01934; EC 6.3.3.2]

The pathway described above: Folate transport and metabolism - Corynebacterium glutamicum ATCC 13032 (Kyowa Hakko)
KEGG pathway cgl04981
Class: Organismal Systems > Digestive system
